One subsystem of Corynebacterium_SEED_model (zhangxinyuya/iCZ870), a genome-scale metabolic model of an organism or community that the file does not name: 8 reactions and 11 genes.
The model file names no subsystems; reactions are grouped by the subsystem or pathway that their identifiers have in BiGG, VMH, KEGG or MetaCyc, so a group may be only a fragment of its pathway.

1. ATP:D-ribulose 5-phosphotransferase, EC 2.7.1.16, 2.7.1.47
   ATP + D-Ribulose <=> ADP + H+ + D-Ribulose5-phosphate  (cytosol_0)
   Genes: fig|6666666.1394842.peg.1601

2. L Arabinose aldose ketose isomerase, EC 5.3.1.4
   L-Arabinose <=> L-Ribulose  (cytosol_0)
   Genes: fig|6666666.1394842.peg.820 or fig|6666666.1394842.peg.3111

3. D xylose aldose ketose isomerase, EC 5.3.1.5
   Xylose <=> D-Lyxulose  (cytosol_0)
   Genes: fig|6666666.1394842.peg.937

4. ATP:D-xylulose 5-phosphotransferase, EC 2.7.1.17
   ATP + D-Lyxulose <=> ADP + H+ + D-Xylulose5-phosphate  (cytosol_0)
   Genes: fig|6666666.1394842.peg.145

5. UTP:alpha-D-glucose-1-phosphate uridylyltransferase, EC 2.7.7.9
   UTP + Glucose-1-phosphate <=> PPi + UDP-glucose  (cytosol_0)
   Genes: fig|6666666.1394842.peg.429 or fig|6666666.1394842.peg.966

6. UDP glucose NAD plus 6 oxidoreductase, EC 1.1.1.22
   H2O + 2 NAD + UDP-glucose <=> 2 NADH + 3 H+ + UDPglucuronate  (cytosol_0)
   Genes: fig|6666666.1394842.peg.426 or fig|6666666.1394842.peg.632 or fig|6666666.1394842.peg.3001

7. D Galacturonate aldose ketose isomerase, EC 5.3.1.12
   D-Galacturonate <=> D-Tagaturonate  (cytosol_0)
   Genes: fig|6666666.1394842.peg.2604

8. D glucuronate aldose ketose isomerase, EC 5.3.1.12
   Glucuronate <=> D-Fructuronate  (cytosol_0)
   Genes: fig|6666666.1394842.peg.2604

Subsystem: Pentose and glucuronate interconversions